# Cardiolipin Biosynthesis CL(20:4(5Z,8Z,11Z,14Z)/22:5(7Z,10Z,13Z,16Z,19Z)/18:4(6Z,9Z,12Z,15Z)/20:3(11Z,14Z,17Z)) (SMP0254920)

Organism: Homo sapiens
Category: Metabolite Pathway / Metabolic

## Summary
Cardiolipin (CL) is an important component of the inner mitochondrial membrane where it constitutes about 20% of the total lipid composition. It is essential for the optimal function of numerous enzymes that are involved in mitochondrial energy metabolism (Wikipedia). Cardiolipin biosynthesis occurs mainly in the mitochondria, but there also exists an alternative synthesis route for CDP-diacylglycerol that takes place in the endoplasmic reticulum. This second route may supplement this pathway. All membrane-localized enzymes are coloured dark green in the image. First, dihydroxyacetone phosphate (or glycerone phosphate) from glycolysis is used by the cytosolic enzyme glycerol-3-phosphate dehydrogenase [NAD(+)] to synthesize sn-glycerol 3-phosphate. Second, the mitochondrial outer membrane enzyme glycerol-3-phosphate acyltransferase esterifies an acyl-group to the sn-1 position of sn-glycerol 3-phosphate to form 1-acyl-sn-glycerol 3-phosphate (lysophosphatidic acid or LPA). Third, the enzyme 1-acyl-sn-glycerol-3-phosphate acyltransferase converts LPA into phosphatidic acid (PA or 1,2-diacyl-sn-glycerol 3-phosphate) by esterifying an acyl-group to the sn-2 position of the glycerol backbone. PA is then transferred to the inner mitochondrial membrane to continue cardiolipin synthesis. Fourth, magnesium-dependent phosphatidate cytidylyltransferase catalyzes the conversion of PA into CDP-diacylglycerol. Fifth, CDP-diacylglycerol--glycerol-3-phosphate 3-phosphatidyltransferase synthesizes phosphatidylglycerophosphate (PGP). Sixth, phosphatidylglycerophosphatase and protein-tyrosine phosphatase dephosphorylates PGP to form phosphatidylglycerol (PG). Last, cardiolipin synthase catalyzes the synthesis of cardiolipin by transferring a phosphatidyl group from a second CDP-diacylglycerol to PG. It requires a divalent metal cation cofactor.

## Proteins
Glycerol-3-phosphate dehydrogenase [NAD(+)], cytoplasmic (GPD1, P21695); 1-Acyl-sn-glycerol-3-phosphate acyltransferase epsilon (AGPAT5, Q9NUQ2); Phosphatidate cytidylyltransferase 2 (CDS2, O95674); CDP-diacylglycerol--glycerol-3-phosphate 3-phosphatidyltransferase, mitochondrial (PGS1, Q32NB8); Phosphatidylglycerophosphatase and protein-tyrosine phosphatase 1 (PTPMT1, Q8WUK0); Cardiolipin synthase (CRLS1, Q9UJA2); Glycerol-3-phosphate acyltransferase

## Genes in the diagram
GPAM

## Metabolites
Arachidonyl-CoA; CDP-DG(20:4(5Z,8Z,11Z,14Z)/22:5(7Z,10Z,13Z,16Z,19Z)); Clupanodonoyl-CoA; Coenzyme A; Cytidine monophosphate; Cytidine triphosphate; Dihydroxyacetone phosphate; Glycerol 3-phosphate; Hydrogen Ion; LysoPA(20:4(5Z,8Z,11Z,14Z)/0:0); NAD; NADH; PA(20:4(5Z,8Z,11Z,14Z)/22:5(7Z,10Z,13Z,16Z,19Z)); PG(16:0/16:0); PGP(20:4(5Z,8Z,11Z,14Z)/22:5(7Z,10Z,13Z,16Z,19Z)); Phosphate; Pyrophosphate; Water

## Reactions among these elements
1. Dihydroxyacetone phosphate + NADH => Glycerol 3-phosphate + NAD; enzyme: Glycerol-3-phosphate dehydrogenase [NAD(+)], cytoplasmic (GPD1)
2. Arachidonyl-CoA + Glycerol 3-phosphate => Coenzyme A + LysoPA(20:4(5Z,8Z,11Z,14Z)/0:0); enzyme: Glycerol-3-phosphate acyltransferase (GPAM)
3. LysoPA(20:4(5Z,8Z,11Z,14Z)/0:0) + Clupanodonoyl-CoA => PA(20:4(5Z,8Z,11Z,14Z)/22:5(7Z,10Z,13Z,16Z,19Z)) + Coenzyme A; enzyme: 1-Acyl-sn-glycerol-3-phosphate acyltransferase epsilon (AGPAT5)
4. Cytidine triphosphate + PA(20:4(5Z,8Z,11Z,14Z)/22:5(7Z,10Z,13Z,16Z,19Z)) => Pyrophosphate + CDP-DG(20:4(5Z,8Z,11Z,14Z)/22:5(7Z,10Z,13Z,16Z,19Z)); enzyme: Phosphatidate cytidylyltransferase 2 (CDS2)
5. CDP-DG(20:4(5Z,8Z,11Z,14Z)/22:5(7Z,10Z,13Z,16Z,19Z)) + Glycerol 3-phosphate => PGP(20:4(5Z,8Z,11Z,14Z)/22:5(7Z,10Z,13Z,16Z,19Z)) + Cytidine monophosphate; enzyme: CDP-diacylglycerol--glycerol-3-phosphate 3-phosphatidyltransferase, mitochondrial (PGS1)

## References
PMID 16678169, PMID 21173190, PMID 22409430, PMID 18238778, PMID 24549054, PMID 7772607, PMID 14702039, PMID 17974005